1262809.0 (lanl/friendlyNets): Alanine, aspartate and glutamate metabolism
Organism: Clostridium sp. CAG:451
7 reactions and 3 genes.
The model file names no subsystems; reactions are grouped by the subsystem or pathway that their identifiers have in BiGG, VMH, KEGG or MetaCyc, so a group may be only a fragment of its pathway.

1. Carbon-dioxide:ammonia ligase (ADP-forming,carbamate-phosphorylating), EC 6.3.4.16, 6.3.4.16-
   H2O + 2 ATP + CO2 + NH3 → Carbamoylphosphate + 2 ADP + Phosphate + 3 H+  (cytosol)
   Genes: CDE73418.1

2. (S)-1-pyrroline-5-carboxylate:NAD+ oxidoreductase, EC 1.5.1.12
   2 H2O + NAD + 1-Pyrroline-5-carboxylate → NADH + L-Glutamate + H+  (cytosol)

3. L-glutamine:D-fructose-6-phosphate isomerase (deaminating), EC 2.6.1.16
   D-fructose-6-phosphate + L-Glutamine ⇌ D-Glucosamine phosphate + L-Glutamate  (cytosol)
   Genes: CDE73647.1

4. L-Glutamate:NADP+ oxidoreductase (deaminating), EC 1.4.1.3, 1.4.1.4
   H2O + NADP + L-Glutamate ⇌ 2-Oxoglutarate + NADPH + NH3 + H+  (cytosol)
   Genes: CDE73540.1

5. L-Glutamate:NADP+ oxidoreductase (transaminating), EC 1.4.1.13
   NADP + 2 L-Glutamate ⇌ NADPH + 2-Oxoglutarate + L-Glutamine + H+  (cytosol)
   Genes: CDE73540.1

6. L-Aspartate:2-oxoglutarate aminotransferase, EC 2.6.1.1
   Oxaloacetate + L-Glutamate → 2-Oxoglutarate + L-Aspartate  (cytosol)

7. L-Aspartate ammonia-lyase, EC 3.5.1.38, 4.3.1.1
   NH3 + Fumarate → L-Aspartate  (cytosol)